# Metabolic pathways - Candidatus Blochmanniella pennsylvanica (part 3 of 4)
KEGG pathway bpn01100
Organism: Candidatus Blochmanniella pennsylvanica (Prokaryotes > Bacteria > Enterobacteria > Blochmanniella)
The steps and any description are KEGG's general ones. This genome's genes are matched to them by orthology.

## C5 isoprenoid biosynthesis, non-mevalonate pathway (module M00096, partly present)
3) 2-C-Methyl-D-erythritol 4-phosphate <=> 4-(Cytidine 5'-diphospho)-2-C-methyl-D-erythritol. 2-C-Methyl-D-erythritol 4-phosphate + CTP <=> 4-(Cytidine 5'-diphospho)-2-C-methyl-D-erythritol + Diphosphate (R05633, EC 2.7.7.60). Catalysed by 2-C-methyl-D-erythritol 4-phosphate cytidylyltransferase: ispD (BPEN_171).
4) 4-(Cytidine 5'-diphospho)-2-C-methyl-D-erythritol <=> 2-Phospho-4-(cytidine 5'-diphospho)-2-C-methyl-D-erythritol. 4-(Cytidine 5'-diphospho)-2-C-methyl-D-erythritol + ATP <=> 2-Phospho-4-(cytidine 5'-diphospho)-2-C-methyl-D-erythritol + ADP (R05634, EC 2.7.1.148). Catalysed by 4-diphosphocytidyl-2-C-methyl-D-erythritol kinase: ispE (BPEN_357).
5) 2-Phospho-4-(cytidine 5'-diphospho)-2-C-methyl-D-erythritol <=> 2-C-Methyl-D-erythritol 2,4-cyclodiphosphate. 2-Phospho-4-(cytidine 5'-diphospho)-2-C-methyl-D-erythritol <=> 2-C-Methyl-D-erythritol 2,4-cyclodiphosphate + CMP (R05637, EC 4.6.1.12). Catalysed by 2-C-methyl-D-erythritol 2,4-cyclodiphosphate synthase: ispF (BPEN_172).
6) 2-C-Methyl-D-erythritol 2,4-cyclodiphosphate <=> 1-Hydroxy-2-methyl-2-butenyl 4-diphosphate. 2-C-Methyl-D-erythritol 2,4-cyclodiphosphate + 2 Reduced ferredoxin <=> 1-Hydroxy-2-methyl-2-butenyl 4-diphosphate + H2O + 2 Oxidized ferredoxin (R08689, EC 1.17.7.1). Catalysed by (E)-4-hydroxy-3-methylbut-2-enyl-diphosphate synthase: ispG (BPEN_551). Alternatively: 1-Hydroxy-2-methyl-2-butenyl 4-diphosphate + H2O + Oxidized flavodoxin <=> 2-C-Methyl-D-erythritol 2,4-cyclodiphosphate + Reduced flavodoxin (R10859, EC 1.17.7.3). Catalysed by (E)-4-hydroxy-3-methylbut-2-enyl-diphosphate synthase: ispG.
7) 1-Hydroxy-2-methyl-2-butenyl 4-diphosphate <=> Isopentenyl diphosphate. 1-Hydroxy-2-methyl-2-butenyl 4-diphosphate + 2 Reduced ferredoxin + 2 H+ <=> Isopentenyl diphosphate + 2 Oxidized ferredoxin + H2O (R05884, EC 1.17.7.4). Catalysed by 4-hydroxy-3-methylbut-2-en-1-yl diphosphate reductase: ispH (BPEN_124).
8) Isopentenyl diphosphate <=> Dimethylallyl diphosphate. Reaction R01123. No gene is listed for this step.

## Pimeloyl-ACP biosynthesis, BioC-BioH pathway, malonyl-ACP => pimeloyl-ACP (module M00572, partly present)
1) Malonyl-[acyl-carrier protein] <=> Malonyl-[acp] methyl ester. Reaction R09543. No gene is listed for this step.
2) Malonyl-[acp] methyl ester <=> 3-Ketoglutaryl-[acp] methyl ester. Malonyl-[acp] methyl ester + Malonyl-[acyl-carrier protein] <=> 3-Ketoglutaryl-[acp] methyl ester + CO2 + Acyl-carrier protein (R10115, EC 2.3.1.41). Catalysed by 3-oxoacyl-[acyl-carrier-protein] synthase I: fabB.
3) 3-Ketoglutaryl-[acp] methyl ester <=> 3-Hydroxyglutaryl-[acp] methyl ester. 3-Ketoglutaryl-[acp] methyl ester + NADPH + H+ <=> 3-Hydroxyglutaryl-[acp] methyl ester + NADP+ (R10116, EC 1.1.1.100). Catalysed by 3-oxoacyl-[acyl-carrier protein] reductase: fabG.
4) 3-Hydroxyglutaryl-[acp] methyl ester <=> Enoylglutaryl-[acp] methyl ester. 3-Hydroxyglutaryl-[acp] methyl ester <=> Enoylglutaryl-[acp] methyl ester + H2O (R10117, EC 4.2.1.59). Catalysed by 3-hydroxyacyl-[acyl-carrier-protein] dehydratase: fabZ.
5) Enoylglutaryl-[acp] methyl ester <=> Glutaryl-[acp] methyl ester. Enoylglutaryl-[acp] methyl ester + NADPH + H+ <=> Glutaryl-[acp] methyl ester + NADP+ (R10118, EC 1.3.1.10). Catalysed by enoyl-[acyl-carrier protein] reductase I: fabI.
6) Glutaryl-[acp] methyl ester <=> 3-Ketopimeloyl-[acp] methyl ester. Glutaryl-[acp] methyl ester + Malonyl-[acyl-carrier protein] <=> 3-Ketopimeloyl-[acp] methyl ester + CO2 + Acyl-carrier protein (R10119, EC 2.3.1.41). Catalysed by 3-oxoacyl-[acyl-carrier-protein] synthase I: fabB.
7) 3-Ketopimeloyl-[acp] methyl ester <=> 3-Hydroxypimeloyl-[acp] methyl ester. 3-Ketopimeloyl-[acp] methyl ester + NADPH + H+ <=> 3-Hydroxypimeloyl-[acp] methyl ester + NADP+ (R10120, EC 1.1.1.100). Catalysed by 3-oxoacyl-[acyl-carrier protein] reductase: fabG.
8) 3-Hydroxypimeloyl-[acp] methyl ester <=> Enoylpimeloyl-[acp] methyl ester. 3-Hydroxypimeloyl-[acp] methyl ester <=> Enoylpimeloyl-[acp] methyl ester + H2O (R10121, EC 4.2.1.59). Catalysed by 3-hydroxyacyl-[acyl-carrier-protein] dehydratase: fabZ.
9) Enoylpimeloyl-[acp] methyl ester <=> Pimeloyl-[acyl-carrier protein] methyl ester. Enoylpimeloyl-[acp] methyl ester + NADPH + H+ <=> Pimeloyl-[acyl-carrier protein] methyl ester + NADP+ (R10122, EC 1.3.1.10). Catalysed by enoyl-[acyl-carrier protein] reductase I: fabI.
10) Pimeloyl-[acyl-carrier protein] methyl ester <=> Pimeloyl-[acyl-carrier protein]. Reaction R09725. No gene is listed for this step.

## Pyridoxal phosphate biosynthesis, erythrose-4P => pyridoxal-P (module M00124, partly present)
1) D-Erythrose 4-phosphate <=> 4-Phospho-D-erythronate. Reaction R01825. No gene is listed for this step.
2) 4-Phospho-D-erythronate <=> 2-Oxo-3-hydroxy-4-phosphobutanoate. 4-Phospho-D-erythronate + NAD+ <=> 2-Oxo-3-hydroxy-4-phosphobutanoate + NADH + H+ (R04210, EC 1.1.1.290). Catalysed by erythronate-4-phosphate dehydrogenase: pdxB (BPEN_513).
3) 2-Oxo-3-hydroxy-4-phosphobutanoate <=> O-Phospho-4-hydroxy-L-threonine. O-Phospho-4-hydroxy-L-threonine + 2-Oxoglutarate <=> 2-Oxo-3-hydroxy-4-phosphobutanoate + L-Glutamate (R05085, EC 2.6.1.52). Catalysed by phosphoserine aminotransferase: serC (BPEN_394).
4) O-Phospho-4-hydroxy-L-threonine <=> 2-Amino-3-oxo-4-phosphonooxybutyrate. O-Phospho-4-hydroxy-L-threonine + NAD+ <=> 2-Amino-3-oxo-4-phosphonooxybutyrate + NADH + H+ (R05681, EC 1.1.1.262). Catalysed by 4-hydroxythreonine-4-phosphate dehydrogenase: pdxA (BPEN_131).
5) 2-Amino-3-oxo-4-phosphonooxybutyrate <=> 3-Amino-2-oxopropyl phosphate. 2-Amino-3-oxo-4-phosphonooxybutyrate <=> 3-Amino-2-oxopropyl phosphate + CO2 (R07406, EC 1.1.1.262). Catalysed by 4-hydroxythreonine-4-phosphate dehydrogenase: pdxA.
6) 3-Amino-2-oxopropyl phosphate <=> Pyridoxine phosphate. 3-Amino-2-oxopropyl phosphate + 1-Deoxy-D-xylulose 5-phosphate <=> Pyridoxine phosphate + Orthophosphate + 2 H2O (R05838, EC 2.6.99.2). Catalysed by pyridoxine 5-phosphate synthase: pdxJ (BPEN_559).
7) Pyridoxine phosphate <=> Pyridoxal phosphate. Pyridoxine phosphate + Oxygen <=> Hydrogen peroxide + Pyridoxal phosphate (R00278, EC 1.4.3.5). Catalysed by pyridoxamine 5'-phosphate oxidase: pdxH (BPEN_381).

## UDP-MurNAc biosynthesis, Fru-6P => UDP-MurNAc (module M00995, partly present)
1) D-Fructose 6-phosphate <=> D-Glucosamine 6-phosphate. Reaction R00768. No gene is listed for this step.
2) D-Glucosamine 6-phosphate <=> alpha-D-Glucosamine 1-phosphate. alpha-D-Glucosamine 1-phosphate <=> D-Glucosamine 6-phosphate (R02060, EC 5.4.2.10). Catalysed by phosphoglucosamine mutase: mrsA (BPEN_103).
3) alpha-D-Glucosamine 1-phosphate <=> N-Acetyl-alpha-D-glucosamine 1-phosphate. Acetyl-CoA + alpha-D-Glucosamine 1-phosphate <=> CoA + N-Acetyl-alpha-D-glucosamine 1-phosphate (R05332, EC 2.3.1.157). Catalysed by bifunctional UDP-N-acetylglucosamine pyrophosphorylase / glucosamine-1-phosphate N-acetyltransferase: glmU (BPEN_010).
4) N-Acetyl-alpha-D-glucosamine 1-phosphate <=> UDP-N-acetyl-alpha-D-glucosamine. UTP + N-Acetyl-alpha-D-glucosamine 1-phosphate <=> Diphosphate + UDP-N-acetyl-alpha-D-glucosamine (R00416, EC 2.7.7.23). Catalysed by bifunctional UDP-N-acetylglucosamine pyrophosphorylase / glucosamine-1-phosphate N-acetyltransferase: glmU.
5) UDP-N-acetyl-alpha-D-glucosamine <=> UDP-N-acetyl-3-(1-carboxyvinyl)-D-glucosamine. Phosphoenolpyruvate + UDP-N-acetyl-alpha-D-glucosamine <=> UDP-N-acetyl-3-(1-carboxyvinyl)-D-glucosamine + Orthophosphate (R00660, EC 2.5.1.7). Catalysed by UDP-N-acetylglucosamine 1-carboxyvinyltransferase: murA (BPEN_047).
6) UDP-N-acetyl-3-(1-carboxyvinyl)-D-glucosamine <=> UDP-N-acetylmuramate. UDP-N-acetylmuramate + NAD+ <=> UDP-N-acetyl-3-(1-carboxyvinyl)-D-glucosamine + NADH + H+ (R03191, EC 1.3.1.98). Catalysed by UDP-N-acetylmuramate dehydrogenase: murB (BPEN_189). Alternatively: UDP-N-acetylmuramate + NADP+ <=> UDP-N-acetyl-3-(1-carboxyvinyl)-D-glucosamine + NADPH + H+ (R03192, EC 1.3.1.98). Catalysed by UDP-N-acetylmuramate dehydrogenase: murB.

## Siroheme biosynthesis, glutamyl-tRNA => siroheme (module M00846, partly present)
1) L-Glutamyl-tRNA(Glu) <=> (S)-4-Amino-5-oxopentanoate. Reaction R04109. No gene is listed for this step.
2) (S)-4-Amino-5-oxopentanoate <=> 5-Aminolevulinate. Reaction R02272. No gene is listed for this step.
3) 5-Aminolevulinate <=> Porphobilinogen. Reaction R00036. No gene is listed for this step.
4) Porphobilinogen <=> Hydroxymethylbilane. 4 Porphobilinogen + H2O <=> Hydroxymethylbilane + 4 Ammonia (R00084, EC 2.5.1.61). Catalysed by hydroxymethylbilane synthase: hemC (BPEN_601).
5) Hydroxymethylbilane <=> Uroporphyrinogen III. Hydroxymethylbilane <=> Uroporphyrinogen III + H2O (R03165, EC 4.2.1.75). Catalysed by uroporphyrinogen-III synthase: hemD (BPEN_602).
6) Uroporphyrinogen III <=> Precorrin 2. 2 S-Adenosyl-L-methionine + Uroporphyrinogen III <=> 2 S-Adenosyl-L-homocysteine + Precorrin 2 (R03194, EC 2.1.1.107). Catalysed by uroporphyrin-III C-methyltransferase / precorrin-2 dehydrogenase / sirohydrochlorin ferrochelatase: cysG (BPEN_166).
7) Precorrin 2 <=> Sirohydrochlorin. Precorrin 2 + NAD+ <=> Sirohydrochlorin + NADH + H+ (R03947, EC 1.3.1.76). Catalysed by uroporphyrin-III C-methyltransferase / precorrin-2 dehydrogenase / sirohydrochlorin ferrochelatase: cysG.
8) Sirohydrochlorin <=> Siroheme. Siroheme + 2 H+ <=> Fe2+ + Sirohydrochlorin (R02864, EC 4.99.1.4). Catalysed by uroporphyrin-III C-methyltransferase / precorrin-2 dehydrogenase / sirohydrochlorin ferrochelatase: cysG.

## Pyrimidine deoxyribonucleotide biosynthesis, UDP => dTTP (module M00938, partly present)
1) UDP <=> dUDP. Reaction R02018 (nrdA, nrdB), as in step 7 of module M00053.
2) dUDP <=> dUTP. Reaction R02331 (ndk), as in step 8 of module M00053.
3) dUTP <=> dUMP. dUTP + H2O <=> dUMP + Diphosphate (R02100, EC 3.6.1.23). Catalysed by dUTP diphosphatase: dut (BPEN_638).
4) dUMP <=> dTMP. Reaction R02101 or R06613. No gene is listed for this step.
5) dTMP <=> dTDP. ATP + dTMP <=> ADP + dTDP (R02094, EC 2.7.4.9). Catalysed by dTMP kinase: tmk (BPEN_413).
6) dTDP <=> dTTP. ATP + dTDP <=> ADP + dTTP (R02093, EC 2.7.4.6). Catalysed by nucleoside-diphosphate kinase: ndk.

## Phenylalanine biosynthesis, chorismate => phenylpyruvate => phenylalanine (module M00024, partly present)
1) Chorismate <=> Prephenate (R01715, EC 5.4.99.5). Catalysed by chorismate mutase / prephenate dehydratase: pheA (BPEN_185); chorismate mutase / prephenate dehydrogenase: tyrA (BPEN_184).
2) Prephenate <=> Phenylpyruvate. Prephenate <=> Phenylpyruvate + H2O + CO2 (R01373, EC 4.2.1.51). Catalysed by chorismate mutase / prephenate dehydratase: pheA.
3) Phenylpyruvate <=> L-Phenylalanine. L-Phenylalanine + 2-Oxoglutarate <=> Phenylpyruvate + L-Glutamate (R00694, EC 2.6.1.1, 2.6.1.9). Catalysed by aspartate aminotransferase: aspC (BPEN_434); histidinol-phosphate aminotransferase: hisC.

## Tyrosine biosynthesis, chorismate => HPP => tyrosine (module M00025, partly present)
1) Chorismate <=> Prephenate. Reaction R01715 (pheA, tyrA), as in step 1 of module M00024.
2) Prephenate <=> 3-(4-Hydroxyphenyl)pyruvate. Prephenate + NAD+ <=> 3-(4-Hydroxyphenyl)pyruvate + CO2 + NADH + H+ (R01728, EC 1.3.1.12). Catalysed by chorismate mutase / prephenate dehydrogenase: tyrA.
3) 3-(4-Hydroxyphenyl)pyruvate <=> L-Tyrosine. L-Tyrosine + 2-Oxoglutarate <=> 3-(4-Hydroxyphenyl)pyruvate + L-Glutamate (R00734, EC 2.6.1.1, 2.6.1.9). Catalysed by aspartate aminotransferase: aspC; histidinol-phosphate aminotransferase: hisC.

## C1-unit interconversion, prokaryotes (module M00140, partly present)
1) Tetrahydrofolate <=> 5,10-Methylenetetrahydrofolate. 5,10-Methylenetetrahydrofolate + Glycine + H2O <=> Tetrahydrofolate + L-Serine (R00945, EC 2.1.2.1). Catalysed by glycine hydroxymethyltransferase: glyA (BPEN_556).
2) 5,10-Methylenetetrahydrofolate <=> 5,10-Methenyltetrahydrofolate. 5,10-Methylenetetrahydrofolate + NADP+ <=> 5,10-Methenyltetrahydrofolate + NADPH (R01220, EC 1.5.1.5). Catalysed by methylenetetrahydrofolate dehydrogenase (NADP+) / methenyltetrahydrofolate cyclohydrolase: folD (BPEN_313).
3) 5,10-Methenyltetrahydrofolate <=> 10-Formyltetrahydrofolate. 5,10-Methenyltetrahydrofolate + H2O <=> 10-Formyltetrahydrofolate + H+ (R01655, EC 3.5.4.9). Catalysed by methylenetetrahydrofolate dehydrogenase (NADP+) / methenyltetrahydrofolate cyclohydrolase: folD.
4) 10-Formyltetrahydrofolate <=> Tetrahydrofolate. Reaction R00943. No gene is listed for this step.

## Isoleucine biosynthesis, pyruvate => 2-oxobutanoate (module M00535, partly present)
1) Pyruvate <=> (R)-2-Methylmalate. Reaction R07399. No gene is listed for this step.
2) (R)-2-Methylmalate <=> 2-Methylmaleate. (R)-2-Methylmalate <=> 2-Methylmaleate + H2O (R03896, EC 4.2.1.35). Catalysed by 3-isopropylmalate/(R)-2-methylmalate dehydratase large subunit: leuC; 3-isopropylmalate/(R)-2-methylmalate dehydratase small subunit: leuD.
3) 2-Methylmaleate <=> D-erythro-3-Methylmalate. 2-Methylmaleate + H2O <=> D-erythro-3-Methylmalate (R03898, EC 4.2.1.35). Catalysed by 3-isopropylmalate/(R)-2-methylmalate dehydratase large subunit: leuC; 3-isopropylmalate/(R)-2-methylmalate dehydratase small subunit: leuD.
4) D-erythro-3-Methylmalate <=> 2-Oxobutanoate. 2-Oxobutanoate + CO2 + NADH + H+ <=> D-erythro-3-Methylmalate + NAD+ (R00994, EC 1.1.1.85). Catalysed by 3-isopropylmalate dehydrogenase: leuB.

## Ornithine-ammonia cycle (module M00978, partly present)
1) Ammonia <=> L-Glutamine. ATP + L-Glutamate + Ammonia <=> ADP + Orthophosphate + L-Glutamine (R00253, EC 6.3.1.2). Catalysed by glutamine synthetase: glnA (BPEN_643).
2) L-Glutamine <=> Carbamoyl phosphate. 2 ATP + L-Glutamine + HCO3- + H2O <=> 2 ADP + Orthophosphate + L-Glutamate + Carbamoyl phosphate (R00575, EC 6.3.5.5). Catalysed by carbamoyl-phosphate synthase large subunit: carB (BPEN_127); carbamoyl-phosphate synthase small subunit: carA (BPEN_126).
3) Carbamoyl phosphate <=> L-Citrulline. Carbamoyl phosphate + L-Ornithine <=> Orthophosphate + L-Citrulline (R01398, EC 2.1.3.3). Catalysed by ornithine carbamoyltransferase: argI (BPEN_032).
4) L-Citrulline <=> N-(L-Arginino)succinate. Reaction R01954. No gene is listed for this step.
5) N-(L-Arginino)succinate <=> L-Arginine. Reaction R01086. No gene is listed for this step.
6) L-Arginine <=> CO2 + Ammonia. Reaction R13308. No gene is listed for this step.

## C10-C20 isoprenoid biosynthesis, bacteria (module M00364, partly present)
1) Dimethylallyl diphosphate + Isopentenyl diphosphate <=> Geranyl diphosphate. Dimethylallyl diphosphate + Isopentenyl diphosphate <=> Diphosphate + Geranyl diphosphate (R01658, EC 2.5.1.1). Catalysed by farnesyl diphosphate synthase: ispA (BPEN_245).
2) Geranyl diphosphate + Isopentenyl diphosphate <=> trans,trans-Farnesyl diphosphate. Geranyl diphosphate + Isopentenyl diphosphate <=> Diphosphate + trans,trans-Farnesyl diphosphate (R02003, EC 2.5.1.10). Catalysed by farnesyl diphosphate synthase: ispA.
3) trans,trans-Farnesyl diphosphate + Isopentenyl diphosphate <=> Geranylgeranyl diphosphate. Reaction R02061. No gene is listed for this step.

## CMP-KDO biosynthesis, ribulose-5P => CMP-KDO (module M00063, partly present)
1) D-Ribulose 5-phosphate <=> D-Arabinose 5-phosphate. Reaction R01530. No gene is listed for this step.
2) D-Arabinose 5-phosphate <=> 3-Deoxy-D-manno-octulosonate 8-phosphate. 3-Deoxy-D-manno-octulosonate 8-phosphate + Orthophosphate <=> Phosphoenolpyruvate + D-Arabinose 5-phosphate + H2O (R03254, EC 2.5.1.55). Catalysed by 2-dehydro-3-deoxyphosphooctonate aldolase (KDO 8-P synthase): kdsA (BPEN_361).
3) 3-Deoxy-D-manno-octulosonate 8-phosphate <=> 3-Deoxy-D-manno-octulosonate. Reaction R03350. No gene is listed for this step.
4) 3-Deoxy-D-manno-octulosonate <=> CMP-3-deoxy-D-manno-octulosonate. CTP + 3-Deoxy-D-manno-octulosonate <=> Diphosphate + CMP-3-deoxy-D-manno-octulosonate (R03351, EC 2.7.7.38). Catalysed by 3-deoxy-manno-octulosonate cytidylyltransferase (CMP-KDO synthetase): kdsB (BPEN_387).

## GDP-DDmanHep biosynthesis, sedoheptulose-7P => GDP-DDmanHep (module M01028, partly present)
1) Sedoheptulose 7-phosphate <=> D-glycero-alpha-D-manno-Heptose 7-phosphate (R09769, EC 5.3.1.28). Catalysed by D-sedoheptulose 7-phosphate isomerase: gmhA.
2) D-glycero-alpha-D-manno-Heptose 7-phosphate <=> D-glycero-alpha-D-manno-Heptose 1,7-bisphosphate. Reaction R09770. No gene is listed for this step.
3) D-glycero-alpha-D-manno-Heptose 1,7-bisphosphate <=> D-glycero-alpha-D-manno-Heptose 1-phosphate. D-glycero-alpha-D-manno-Heptose 1,7-bisphosphate + H2O <=> D-glycero-alpha-D-manno-Heptose 1-phosphate + Orthophosphate (R09771, EC 3.1.3.83). Catalysed by D-glycero-D-manno-heptose 1,7-bisphosphate phosphatase: gmhB.
4) D-glycero-alpha-D-manno-Heptose 1-phosphate <=> GDP-D-glycero-alpha-D-manno-heptose. Reaction R09772. No gene is listed for this step.

## Further reactions
L-Methionine <=> S-Adenosyl-L-methionine. Orthophosphate + Diphosphate + S-Adenosyl-L-methionine <=> ATP + L-Methionine + H2O (R00177, EC 2.5.1.6). Catalysed by S-adenosylmethionine synthetase: metK (BPEN_259).
1-(5'-Phosphoribosyl)-5-amino-4-(N-succinocarboxamide)-imidazole <=> 1-(5'-Phosphoribosyl)-5-amino-4-imidazolecarboxamide. 1-(5'-Phosphoribosyl)-5-amino-4-(N-succinocarboxamide)-imidazole <=> Fumarate + 1-(5'-Phosphoribosyl)-5-amino-4-imidazolecarboxamide (R04559, EC 4.3.2.2). Catalysed by adenylosuccinate lyase: purB.
1-(5'-Phosphoribosyl)-5-amino-4-imidazolecarboxamide <=> 1-(5'-Phosphoribosyl)-5-formamido-4-imidazolecarboxamide. 10-Formyltetrahydrofolate + 1-(5'-Phosphoribosyl)-5-amino-4-imidazolecarboxamide <=> Tetrahydrofolate + 1-(5'-Phosphoribosyl)-5-formamido-4-imidazolecarboxamide (R04560, EC 2.1.2.3). Catalysed by phosphoribosylaminoimidazolecarboxamide formyltransferase / IMP cyclohydrolase: purH (BPEN_575).
1-(5'-Phosphoribosyl)-5-formamido-4-imidazolecarboxamide <=> IMP. IMP + H2O <=> 1-(5'-Phosphoribosyl)-5-formamido-4-imidazolecarboxamide (R01127, EC 3.5.4.10). Catalysed by phosphoribosylaminoimidazolecarboxamide formyltransferase / IMP cyclohydrolase: purH.
trans-Anhydromevalonate 5-phosphate <=> Isopentenyl phosphate. trans-Anhydromevalonate 5-phosphate <=> Isopentenyl phosphate + CO2 (R12895, EC 4.1.1.126). Catalysed by flavin prenyltransferase: ubiX.
D-Fructose 6-phosphate <=> D-Fructose 1,6-bisphosphate. ATP + D-Fructose 6-phosphate <=> ADP + D-Fructose 1,6-bisphosphate (R00756, EC 2.7.1.11). Catalysed by 6-phosphofructokinase 1: pfkA (BPEN_624).
L-Glutamate <=> L-Glutamyl-tRNA(Glu). tRNA(Glu) + L-Glutamate + ATP <=> L-Glutamyl-tRNA(Glu) + Diphosphate + AMP (R05578, EC 6.1.1.17). Catalysed by glutamyl-tRNA synthetase: gltX (BPEN_521).
Glycine <=> Ammonia. Glycine + Tetrahydrofolate + NAD+ <=> 5,10-Methylenetetrahydrofolate + Ammonia + CO2 + NADH + H+ (R01221, EC 1.4.1.27). Catalysed by dihydrolipoyl dehydrogenase: lpdA.
Uridine <=> alpha-D-Ribose 1-phosphate. Uridine + Orthophosphate <=> Uracil + alpha-D-Ribose 1-phosphate (R01876, EC 2.4.2.3). Catalysed by uridine phosphorylase: udp (BPEN_651).
Adenylyl-[sulfur-carrier protein] <=> Thiocarboxy-[sulfur-carrier protein]. [Enzyme]-S-sulfanylcysteine + Adenylyl-[sulfur-carrier protein] + Reduced acceptor <=> AMP + Thiocarboxy-[sulfur-carrier protein] + [Enzyme]-cysteine + Acceptor (R07461, EC 2.8.1.4). Catalysed by tRNA uracil 4-sulfurtransferase: thiI (BPEN_246).
Demethylmenaquinol <=> Menaquinol. Demethylmenaquinol + S-Adenosyl-L-methionine <=> Menaquinol + S-Adenosyl-L-homocysteine (R09736, EC 2.1.1.163). Catalysed by demethylmenaquinone methyltransferase / 2-methoxy-6-polyprenyl-1,4-benzoquinol methylase: ubiE.
L-Leucine <=> 4-Methyl-2-oxopentanoate. L-Leucine + 2-Oxoglutarate <=> 4-Methyl-2-oxopentanoate + L-Glutamate (R01090, EC 2.6.1.42). Catalysed by branched-chain amino acid aminotransferase: ilvE.
Oxaloacetate <=> L-Aspartate. L-Aspartate + 2-Oxoglutarate <=> Oxaloacetate + L-Glutamate (R00355, EC 2.6.1.1). Catalysed by aspartate aminotransferase: aspC.
Anthraniloyl-CoA <=> 2-Methylquinolin-4-ol. Anthraniloyl-CoA + 2 Malonyl-CoA <=> 2-Methylquinolin-4-ol + 3 CO2 + 3 CoA (R12049, EC 2.3.1.-). Catalysed by acyl carrier protein: acpP (BPEN_415).
Indoleglycerol phosphate <=> Indole. Indoleglycerol phosphate <=> Indole + D-Glyceraldehyde 3-phosphate (R02340, EC 4.2.1.20). Catalysed by tryptophan synthase alpha chain: trpA; tryptophan synthase beta chain: trpB.
5,10-Methylenetetrahydrofolate <=> 5-Methyltetrahydrofolate. 5-Methyltetrahydrofolate + NAD+ <=> 5,10-Methylenetetrahydrofolate + NADH + H+ (R07168, EC 1.5.1.54). Catalysed by methylenetetrahydrofolate reductase (NADH): metF (BPEN_619).
L-Threonine <=> 2-Oxobutanoate. L-Threonine <=> 2-Oxobutanoate + Ammonia (R00996, EC 4.3.1.19). Catalysed by threonine dehydratase: ilvA (BPEN_610).
O-Phospho-L-homoserine <=> L-Threonine. O-Phospho-L-homoserine + H2O <=> L-Threonine + Orthophosphate (R01466, EC 4.2.3.1). Catalysed by threonine synthase: thrC (BPEN_117).
L-Serine <=> Pyruvate. L-Serine <=> Pyruvate + Ammonia (R00220, EC 4.3.1.19). Catalysed by threonine dehydratase: ilvA.
1D-myo-Inositol 3-phosphate <=> myo-Inositol. 1D-myo-Inositol 3-phosphate + H2O <=> myo-Inositol + Orthophosphate (R01187, EC 3.1.3.25). Catalysed by myo-inositol-1(or 4)-monophosphatase: suhB (BPEN_555).
Agmatine <=> Putrescine. Agmatine + H2O <=> Putrescine + Urea (R01157, EC 3.5.3.11). Catalysed by agmatinase: speB (BPEN_260).
Dihydrolipoylprotein <=> Lipoylprotein. Dihydrolipoylprotein + NAD+ <=> Lipoylprotein + NADH + H+ (R03815, EC 1.8.1.4). Catalysed by dihydrolipoyl dehydrogenase: lpdA.
1-Acyl-sn-glycerol 3-phosphate <=> Phosphatidate. Phosphatidate + CoA <=> 1-Acyl-sn-glycerol 3-phosphate + Acyl-CoA (R02241, EC 2.3.1.51). Catalysed by 1-acyl-sn-glycerol-3-phosphate acyltransferase: plsC (BPEN_068).
3-Phosphonooxypyruvate <=> O-Phospho-L-serine. O-Phospho-L-serine + 2-Oxoglutarate <=> 3-Phosphonooxypyruvate + L-Glutamate (R04173, EC 2.6.1.52). Catalysed by phosphoserine aminotransferase: serC.
alpha-D-Glucose 6-phosphate <=> D-Glucose 1-phosphate. D-Glucose 1-phosphate <=> alpha-D-Glucose 6-phosphate (R00959, EC 5.4.2.2). Catalysed by phosphoglucomutase: pgm (BPEN_335).
L-Arogenate <=> L-Phenylalanine. L-Arogenate <=> L-Phenylalanine + H2O + CO2 (R00691, EC 4.2.1.51). Catalysed by chorismate mutase / prephenate dehydratase: pheA.
D-Glucose 1-phosphate <=> D-Glucose 6-phosphate (R08639, EC 5.4.2.2). Catalysed by phosphoglucomutase: pgm.
Ubiquinone + NADH + H+ => Ubiquinol + NAD+. Ubiquinone + NADH + H+ + 4 H+ <=> Ubiquinol + NAD+ + 4 H+ (R11945, EC 7.1.1.2). Catalysed by NADH-quinone oxidoreductase subunit A: nuoA (BPEN_509); NADH-quinone oxidoreductase subunit B: nuoB (BPEN_508); NADH-quinone oxidoreductase subunit E: nuoE (BPEN_506); NADH-quinone oxidoreductase subunit F: nuoF (BPEN_505); NADH-quinone oxidoreductase subunit G: nuoG (BPEN_504); NADH-quinone oxidoreductase subunit H: nuoH (BPEN_503); NADH-quinone oxidoreductase subunit I: nuoI (BPEN_502); NADH-quinone oxidoreductase subunit J: nuoJ (BPEN_501); NADH-quinone oxidoreductase subunit K: nuoK (BPEN_500); NADH-quinone oxidoreductase subunit L: nuoL (BPEN_499); NADH-quinone oxidoreductase subunit M: nuoM (BPEN_498); NADH-quinone oxidoreductase subunit N: nuoN (BPEN_497); NADH-quinone oxidoreductase subunit C/D: nuoCD (BPEN_507).
D-Ribose 5-phosphate <=> 5-Phospho-alpha-D-ribose 1-diphosphate. ATP + D-Ribose 5-phosphate <=> AMP + 5-Phospho-alpha-D-ribose 1-diphosphate (R01049, EC 2.7.6.1). Catalysed by ribose-phosphate pyrophosphokinase: prsA (BPEN_356).
2-Oxoadipate <=> Glutaryl-CoA. 2-Oxoadipate + CoA + NAD+ <=> Glutaryl-CoA + CO2 + NADH + H+ (R01933, EC 1.2.1.-). Catalysed by dihydrolipoyl dehydrogenase: lpdA; 2-oxoglutarate dehydrogenase E2 component (dihydrolipoamide succinyltransferase): sucB.
Malonyl-[acyl-carrier protein] + Hexadecanoyl-[acp] <=> 3-Oxostearoyl-[acp]. Hexadecanoyl-[acp] + Malonyl-[acyl-carrier protein] <=> 3-Oxostearoyl-[acp] + Acyl-carrier protein + CO2 (R07762, EC 2.3.1.41). Catalysed by 3-oxoacyl-[acyl-carrier-protein] synthase I: fabB.
3-Oxostearoyl-[acp] <=> (3R)-3-Hydroxyoctadecanoyl-[acyl-carrier protein]. 3-Oxostearoyl-[acp] + NADPH + H+ <=> (3R)-3-Hydroxyoctadecanoyl-[acyl-carrier protein] + NADP+ (R07763, EC 1.1.1.100). Catalysed by 3-oxoacyl-[acyl-carrier protein] reductase: fabG.
(3R)-3-Hydroxyoctadecanoyl-[acyl-carrier protein] <=> (2E)-Octadecenoyl-[acp]. (3R)-3-Hydroxyoctadecanoyl-[acyl-carrier protein] <=> (2E)-Octadecenoyl-[acp] + H2O (R07764, EC 2.3.1.-, 4.2.1.-). Catalysed by 3-hydroxyacyl-[acyl-carrier-protein] dehydratase: fabZ.
(2E)-Octadecenoyl-[acp] <=> Octadecanoyl-[acyl-carrier protein]. (2E)-Octadecenoyl-[acp] + NADH + H+ <=> Octadecanoyl-[acyl-carrier protein] + NAD+ (R07765, EC 1.3.1.9). Catalysed by enoyl-[acyl-carrier protein] reductase I: fabI.
Octanoic acid <=> [Lipoyl-carrier protein E2]-N6-octanoyl-L-lysine. ATP + Octanoic acid + Lipoyl-carrier protein E2 <=> [Lipoyl-carrier protein E2]-N6-octanoyl-L-lysine + AMP + Diphosphate (R12429, EC 6.3.1.20). Catalysed by lipoate---protein ligase: lplA (BPEN_368).
CoA <=> Acyl-carrier protein. CoA + Apo-[acyl-carrier protein] <=> Adenosine 3',5'-bisphosphate + Acyl-carrier protein (R01625, EC 2.7.8.7). Catalysed by holo-[acyl-carrier protein] synthase: acpS (BPEN_558).
L-Glutamate <=> L-Glutamine. L-Glutamine + H2O <=> L-Glutamate + Ammonia (R00256, EC 6.3.5.5). Catalysed by carbamoyl-phosphate synthase large subunit: carB; carbamoyl-phosphate synthase small subunit: carA.
L-Glutamate <=> D-Glutamate (R00260, EC 5.1.1.3). Catalysed by glutamate racemase: murI (BPEN_618).
(4R)-4-Hydroxy-2-oxoglutarate <=> L-erythro-4-Hydroxyglutamate. L-erythro-4-Hydroxyglutamate + 2-Oxoglutarate <=> (4R)-4-Hydroxy-2-oxoglutarate + L-Glutamate (R05052, EC 2.6.1.1). Catalysed by aspartate aminotransferase: aspC.
Pyruvate <=> Acetyl-CoA. Pyruvate + CoA + NAD+ <=> Acetyl-CoA + CO2 + NADH + H+ (R00209, EC 1.2.1.104). Catalysed by pyruvate dehydrogenase E1 component: aceE (BPEN_158); dihydrolipoyl dehydrogenase: lpdA; pyruvate dehydrogenase E2 component (dihydrolipoyllysine-residue acetyltransferase): aceF (BPEN_157).
Pyruvate <=> L-Cysteine. L-Cysteine + H2O <=> Hydrogen sulfide + Pyruvate + Ammonia (R00782, EC 4.4.1.13). Catalysed by cysteine-S-conjugate beta-lyase: metC.
L-Cystine <=> Thiocysteine. L-Cystine + H2O <=> Pyruvate + Ammonia + Thiocysteine (R02408, EC 4.4.1.13). Catalysed by cysteine-S-conjugate beta-lyase: metC.
